Cardiolipin Biosynthesis CL(11:0/a-13:0/19:0/a-25:0) (SMP0185799, PW187491)

Organism: Homo sapiens
Category: Metabolite Pathway / Metabolic

Summary
Cardiolipin (CL) is an important component of the inner mitochondrial membrane where it constitutes about 20% of the total lipid composition. It is essential for the optimal function of numerous enzymes that are involved in mitochondrial energy metabolism (Wikipedia). Cardiolipin biosynthesis occurs mainly in the mitochondria, but there also exists an alternative synthesis route for CDP-diacylglycerol that takes place in the endoplasmic reticulum. This second route may supplement this pathway. All membrane-localized enzymes are coloured dark green in the image. First, dihydroxyacetone phosphate (or glycerone phosphate) from glycolysis is used by the cytosolic enzyme glycerol-3-phosphate dehydrogenase [NAD(+)] to synthesize sn-glycerol 3-phosphate. Second, the mitochondrial outer membrane enzyme glycerol-3-phosphate acyltransferase esterifies an acyl-group to the sn-1 position of sn-glycerol 3-phosphate to form 1-acyl-sn-glycerol 3-phosphate (lysophosphatidic acid or LPA). Third, the enzyme 1-acyl-sn-glycerol-3-phosphate acyltransferase converts LPA into phosphatidic acid (PA or 1,2-diacyl-sn-glycerol 3-phosphate) by esterifying an acyl-group to the sn-2 position of the glycerol backbone. PA is then transferred to the inner mitochondrial membrane to continue cardiolipin synthesis. Fourth, magnesium-dependent phosphatidate cytidylyltransferase catalyzes the conversion of PA into CDP-diacylglycerol. Fifth, CDP-diacylglycerol--glycerol-3-phosphate 3-phosphatidyltransferase synthesizes phosphatidylglycerophosphate (PGP). Sixth, phosphatidylglycerophosphatase and protein-tyrosine phosphatase dephosphorylates PGP to form phosphatidylglycerol (PG). Last, cardiolipin synthase catalyzes the synthesis of cardiolipin by transferring a phosphatidyl group from a second CDP-diacylglycerol to PG. It requires a divalent metal cation cofactor.

References
PMID 16678169, PMID 21173190, PMID 22409430, PMID 16460752, PMID 24549054, PMID 7772607, PMID 14702039, PMID 17974005